KBase model GCF_000299455.1: Pantothenate and CoA biosynthesis
Organism: Escherichia coli O104:H4 str. 2011C-3493
12 reactions and 10 genes.
The model file names no subsystems; reactions are grouped by the subsystem or pathway that their identifiers have in BiGG, VMH, KEGG or MetaCyc, so a group may be only a fragment of its pathway.

reaction | equation | compartment | EC | gene rule | PMID
rxn12510_c0: ATP:pantothenate 4'-phosphotransferase | ATP + PAN ⇌ ADP + H+ + 4-phosphopantothenate | cytosol | 2.7.1.33 | O3K_23970 | -
rxn09177_c0: (R)-4'-Phosphopantothenate:L-cysteine ligase | CTP + L-Cysteine + 4-phosphopantothenate → PPi + CMP + 2 H+ + (R)-4'-Phosphopantothenoyl-L-cysteine | cytosol | 6.3.2.5 | O3K_00645 | -
rxn02341_c0: N-[(R)-4'-Phosphopantothenoyl]-L-cysteine carboxy-lyase | H+ + (R)-4'-Phosphopantothenoyl-L-cysteine → CO2 + Phosphopantetheine | cytosol | 4.1.1.36 | O3K_00645 | -
rxn02175_c0: ATP:pantetheine-4'-phosphate adenylyltransferase | ATP + Phosphopantetheine ⇌ PPi + Dephospho-CoA | cytosol | 2.7.7.3 | O3K_00670 | -
rxn00100_c0: ATP:dephospho-CoA 3'-phosphotransferase | ATP + Dephospho-CoA → ADP + CoA + H+ | cytosol | 2.7.1.24 | O3K_21045 | -
rxn12512_c0: (R)-4'-Phosphopantothenate:L-cysteine ligase | ATP + L-Cysteine + 4-phosphopantothenate → PPi + AMP + 2 H+ + (R)-4'-Phosphopantothenoyl-L-cysteine | cytosol | 6.3.2.5, 6.3.2.51 | O3K_00645 | -
rxn01790_c0: (R)-Pantoate:NADP+ 2-oxidoreductase | NADP + Pantoate ⇌ NADPH + H+ + 2-Dehydropantoate | cytosol | 1.1.1.169 | O3K_24995 or O3K_19380 | -
rxn00912_c0: 5,10-Methylenetetrahydrofolate:3-methyl-2-oxobutanoate hydroxymethyltransferase | H2O + 3-Methyl-2-oxobutanoate + 5-10-Methylenetetrahydrofolate ⇌ Tetrahydrofolate + 2-Dehydropantoate | cytosol | 2.1.2.11 | O3K_20895 | -
rxn02186_c0: 2,3-Dihydroxy-3-methylbutanoate:NADP+ oxidoreductase (isomerizing) | NADPH + H+ + ALCTT ⇌ NADP + 2,3-Dihydroxy-isovalerate | cytosol | 1.1.1.86 | O3K_24995 | -
rxn00898_c0: 2,3-Dihydroxy-3-methylbutanoate hydro-lyase | 2,3-Dihydroxy-isovalerate → H2O + 3-Methyl-2-oxobutanoate | cytosol | 4.2.1.9 | O3K_25010 | -
rxn06022_c0: [Acyl-carrier-protein] 4'-pantetheine-phosphohydrolase | H2O + ACP → 2 H+ + Phosphopantetheine + apo-ACP | cytosol | 3.1.4.14 | O3K_19495 | -
rxn06023_c0: CoA:apo-[acyl-carrier-protein] pantetheinephosphotransferase | CoA + apo-ACP ⇌ Adenosine 3-5-bisphosphate + ACP | cytosol | 2.7.8.-, 2.7.8.7 | O3K_06595 | -